AGORA2 Aeromonas hydrophila 116: Glutamate metabolism
Organism: Aeromonas hydrophila 116
10 reactions and 13 genes.

1. glutamate racemase (GLUR), EC 5.1.1.3
   D-Glutamate <-> L-glutamate  (cytosol)
   Genes: 1268075.3.3863.peg

2. 4-aminobutyrate transaminase (ABTAr), EC 2.6.1.19
   4-Aminobutanoate + 2-Oxoglutarate <-> L-glutamate + Succinic semialdehyde  (cytosol)
   Genes: F877_RS0113800

3. Glutamine Synthetase (GLNS), EC 6.3.1.2
   ATP + L-glutamate + Ammonium -> ADP + L-glutamine + H+ + phosphate  (cytosol)
   Genes: 1268075.3.3455_18.peg

4. glutaminase (GLUN), EC 1.4.1.13, 1.4.7.1, 3.5.1.2, 3.5.1.38, 4.3.3.6, 6.3.4.2, 6.3.5.2, 6.3.5.4, 6.3.5.5
   L-glutamine + H2O -> L-glutamate + Ammonium  (cytosol)
   Genes: 1268075.3.230.peg

5. Glutamate Decarboxylase (GLUDC), EC 4.1.1.15
   L-glutamate + H+ -> 4-Aminobutanoate + CO2  (cytosol)
   Genes: F877_RS0113630 or F877_RS0101105

6. glutamate dehydrogenase (NAD) (GLUDxi), EC 1.4.1.4
   L-glutamate + H2O + NAD+ -> 2-Oxoglutarate + H+ + NADH + Ammonium  (cytosol)
   Genes: 1268075.3.968_7.peg

7. L-Glutamate:NADP+ oxidoreductase (transaminating) (GLUOX), EC 1.4.1.13
   2 L-glutamate + NADP+ <-> 2-Oxoglutarate + L-glutamine + H+ + NADPH  (cytosol)
   Genes: F877_RS0121410 and F877_RS0121405

8. glutamate synthase (NADH2) (GLUSx), EC 1.4.1.13
   2-Oxoglutarate + L-glutamine + H+ + NADH -> 2 L-glutamate + NAD+  (cytosol)
   Genes: 1268075.3.2078_2.peg or 1268075.3.4208_1.peg or 1268075.3.4209_2.peg

9. 1-pyrroline-5-carboxylate dehydrogenase (P5CD), EC 1.5.1.12
   1-Pyrroline-5-carboxylate + 2 H2O + NAD+ -> L-glutamate + H+ + NADH  (cytosol)
   Genes: F877_RS0106780

10. 1-pyrroline-5-carboxylate dehydrogenase (PUTA3), EC 1.5.1.12
   L-Glutamate 5-semialdehyde + H2O + NAD+ -> L-glutamate + 2 H+ + NADH  (cytosol)
   Genes: F877_RS0106780

Genes: F877_RS0113800, 1268075.3.3455_18.peg, F877_RS0113630, F877_RS0101105, 1268075.3.968_7.peg, 1268075.3.230.peg, F877_RS0121410, F877_RS0121405, 1268075.3.3863.peg, 1268075.3.2078_2.peg, 1268075.3.4208_1.peg, 1268075.3.4209_2.peg, F877_RS0106780